Biosynthesis of secondary metabolites - Globicatella sanguinis
KEGG pathway gsg01110
Organism: Globicatella sanguinis (Prokaryotes > Bacteria > Bacilli > Globicatella)
The steps and any description are KEGG's general ones. This genome's genes are matched to them by orthology.
Only part of this genome's gene assignments is listed here.
Class: Pathway map

## C10-C20 isoprenoid biosynthesis, bacteria (module M00364, complete in this genome)
(1) Dimethylallyl diphosphate + Isopentenyl diphosphate <=> Geranyl diphosphate. Dimethylallyl diphosphate + Isopentenyl diphosphate <=> Diphosphate + Geranyl diphosphate (R01658, EC 2.5.1.1). Catalysed by geranylgeranyl diphosphate synthase, type II: CYJ72_004155.
(2) Geranyl diphosphate + Isopentenyl diphosphate <=> trans,trans-Farnesyl diphosphate. Geranyl diphosphate + Isopentenyl diphosphate <=> Diphosphate + trans,trans-Farnesyl diphosphate (R02003, EC 2.5.1.10). Catalysed by geranylgeranyl diphosphate synthase, type II: CYJ72_004155.
(3) trans,trans-Farnesyl diphosphate + Isopentenyl diphosphate <=> Geranylgeranyl diphosphate. trans,trans-Farnesyl diphosphate + Isopentenyl diphosphate <=> Diphosphate + Geranylgeranyl diphosphate (R02061, EC 2.5.1.29). Catalysed by geranylgeranyl diphosphate synthase, type II: CYJ72_004155.

## Cysteine biosynthesis, serine => cysteine (module M00021, complete in this genome)
(1) L-Serine <=> O-Acetyl-L-serine. L-Serine + Acetyl-CoA <=> O-Acetyl-L-serine + CoA (R00586, EC 2.3.1.30). Catalysed by serine O-acetyltransferase: cysE (CYJ72_001720).
(2) O-Acetyl-L-serine + Hydrogen sulfide <=> L-Cysteine. O-Acetyl-L-serine + Hydrogen sulfide <=> L-Cysteine + Acetate (R00897, EC 2.5.1.47). Catalysed by cysteine synthase: cysK (CYJ72_001725).

## Lysine biosynthesis, DAP aminotransferase pathway, aspartate => lysine (module M00527, partly present)
(1) L-Aspartate <=> 4-Phospho-L-aspartate. ATP + L-Aspartate <=> ADP + 4-Phospho-L-aspartate (R00480, EC 2.7.2.4). Catalysed by aspartate kinase: CYJ72_008745.
(2) 4-Phospho-L-aspartate <=> L-Aspartate 4-semialdehyde. Reaction R02291.
(3) L-Aspartate 4-semialdehyde <=> (2S,4S)-4-Hydroxy-2,3,4,5-tetrahydrodipicolinate. L-Aspartate 4-semialdehyde + Pyruvate <=> (2S,4S)-4-Hydroxy-2,3,4,5-tetrahydrodipicolinate + H2O (R10147, EC 4.3.3.7). Catalysed by 4-hydroxy-tetrahydrodipicolinate synthase: dapA (CYJ72_000220).
(4) (2S,4S)-4-Hydroxy-2,3,4,5-tetrahydrodipicolinate <=> 2,3,4,5-Tetrahydrodipicolinate. 2,3,4,5-Tetrahydrodipicolinate + NAD+ + H2O <=> (2S,4S)-4-Hydroxy-2,3,4,5-tetrahydrodipicolinate + NADH + H+ (R04198, EC 1.17.1.8). Catalysed by 4-hydroxy-tetrahydrodipicolinate reductase: dapB (CYJ72_000225). Alternatively: 2,3,4,5-Tetrahydrodipicolinate + NADP+ + H2O <=> (2S,4S)-4-Hydroxy-2,3,4,5-tetrahydrodipicolinate + NADPH + H+ (R04199, EC 1.17.1.8). Catalysed by 4-hydroxy-tetrahydrodipicolinate reductase: dapB.
(5) 2,3,4,5-Tetrahydrodipicolinate <=> LL-2,6-Diaminoheptanedioate. Reaction R07613.
(6) LL-2,6-Diaminoheptanedioate <=> meso-2,6-Diaminoheptanedioate. Reaction R02735.
(7) meso-2,6-Diaminoheptanedioate <=> L-Lysine. meso-2,6-Diaminoheptanedioate <=> L-Lysine + CO2 (R00451, EC 4.1.1.20). Catalysed by diaminopimelate decarboxylase: lysA (CYJ72_000215).

## C5 isoprenoid biosynthesis, mevalonate pathway (module M00095, partly present)
(1) Acetyl-CoA <=> Acetoacetyl-CoA. 2 Acetyl-CoA <=> CoA + Acetoacetyl-CoA (R00238, EC 2.3.1.16, 2.3.1.9). Catalysed by acetyl-CoA C-acetyltransferase: CYJ72_003755; acetyl-CoA acyltransferase: CYJ72_006395.
(2) Acetoacetyl-CoA + Acetyl-CoA <=> (S)-3-Hydroxy-3-methylglutaryl-CoA. Reaction R01978.
(3) (S)-3-Hydroxy-3-methylglutaryl-CoA <=> (R)-Mevalonate. Reaction R02082.
(4) (R)-Mevalonate <=> (R)-5-Phosphomevalonate. ATP + (R)-Mevalonate <=> ADP + (R)-5-Phosphomevalonate (R02245, EC 2.7.1.36). Catalysed by mevalonate kinase: mvk (CYJ72_003605).
(5) (R)-5-Phosphomevalonate <=> (R)-5-Diphosphomevalonate. ATP + (R)-5-Phosphomevalonate <=> ADP + (R)-5-Diphosphomevalonate (R03245, EC 2.7.4.2). Catalysed by phosphomevalonate kinase: CYJ72_003615.
(6) (R)-5-Diphosphomevalonate <=> Isopentenyl diphosphate. ATP + (R)-5-Diphosphomevalonate <=> ADP + Orthophosphate + Isopentenyl diphosphate + CO2 (R01121, EC 4.1.1.33). Catalysed by diphosphomevalonate decarboxylase: mvaD (CYJ72_003610).
(7) Isopentenyl diphosphate <=> Dimethylallyl diphosphate (R01123, EC 5.3.3.2). Catalysed by isopentenyl-diphosphate Delta-isomerase: fni (CYJ72_003620).

## Threonine biosynthesis, aspartate => homoserine => threonine (module M00018, partly present)
(1) L-Aspartate <=> 4-Phospho-L-aspartate. Reaction R00480 (CYJ72_008745), as in step 1 of module M00527.
(2) 4-Phospho-L-aspartate <=> L-Aspartate 4-semialdehyde. Reaction R02291.
(3) L-Aspartate 4-semialdehyde <=> L-Homoserine. Reaction R01773 or R01775.
(4) L-Homoserine <=> O-Phospho-L-homoserine. ATP + L-Homoserine <=> ADP + O-Phospho-L-homoserine (R01771, EC 2.7.1.39). Catalysed by homoserine kinase: thrB (CYJ72_008755).
(5) O-Phospho-L-homoserine <=> L-Threonine. O-Phospho-L-homoserine + H2O <=> L-Threonine + Orthophosphate (R01466, EC 4.2.3.1). Catalysed by threonine synthase: thrC (CYJ72_011530).

## Trehalose biosynthesis, D-glucose-1P => trehalose (module M00565, partly present)
(1) D-Glucose 1-phosphate <=> ADP-glucose. ATP + D-Glucose 1-phosphate <=> Diphosphate + ADP-glucose (R00948, EC 2.7.7.27). Catalysed by glucose-1-phosphate adenylyltransferase: CYJ72_010880.
(2) ADP-glucose <=> Amylose. ADP-glucose + Amylose <=> ADP + Amylose (R02421, EC 2.4.1.21). Catalysed by starch synthase: glgA (CYJ72_010890).
(3) Amylose <=> Starch (R02110, EC 2.4.1.18). Catalysed by 1,4-alpha-glucan branching enzyme: glgB (CYJ72_010875).
(4) Starch <=> Maltodextrin. Reaction R11261.
(5) Maltodextrin <=> 1-alpha-D-[(1->4)-alpha-D-Glucosyl](n-1)-alpha-D-glucopyranoside. Reaction R01824.
(6) 1-alpha-D-[(1->4)-alpha-D-Glucosyl](n-1)-alpha-D-glucopyranoside <=> alpha,alpha-Trehalose. Reaction R11256.

## Further reactions
  3-Oxo-OPC8-CoA <=> OPC6-CoA. OPC6-CoA + Acetyl-CoA <=> CoA + 3-Oxo-OPC8-CoA (R07891, EC 2.3.1.16). Catalysed by acetyl-CoA acyltransferase: CYJ72_006395.
  3-Oxo-OPC6-CoA <=> OPC4-CoA. OPC4-CoA + Acetyl-CoA <=> CoA + 3-Oxo-OPC6-CoA (R07895, EC 2.3.1.16). Catalysed by acetyl-CoA acyltransferase: CYJ72_006395.
  3-Oxo-OPC4-CoA <=> (+)-7-Isojasmonic acid CoA. (+)-7-Isojasmonic acid CoA + Acetyl-CoA <=> CoA + 3-Oxo-OPC4-CoA (R07899, EC 2.3.1.16). Catalysed by acetyl-CoA acyltransferase: CYJ72_006395.
  Glycine <=> L-Serine. 5,10-Methylenetetrahydrofolate + Glycine + H2O <=> Tetrahydrofolate + L-Serine (R00945, EC 2.1.2.1). Catalysed by glycine hydroxymethyltransferase: glyA (CYJ72_003675).
  Glycine <=> Ammonia. Glycine + Tetrahydrofolate + NAD+ <=> 5,10-Methylenetetrahydrofolate + Ammonia + CO2 + NADH + H+ (R01221, EC 1.4.1.27). Catalysed by dihydrolipoyl dehydrogenase: lpdA (CYJ72_010965).
  Riboflavin <=> FMN. ATP + Riboflavin <=> ADP + FMN (R00549, EC 2.7.1.26). Catalysed by riboflavin kinase / FMN adenylyltransferase: ribF (CYJ72_001465).
  FMN <=> FAD. ATP + FMN <=> Diphosphate + FAD (R00161, EC 2.7.7.2). Catalysed by riboflavin kinase / FMN adenylyltransferase: ribF.
  D-Fructose 6-phosphate <=> D-Mannose 6-phosphate. D-Mannose 6-phosphate <=> D-Fructose 6-phosphate (R00772, EC 5.3.1.8). Catalysed by mannose-6-phosphate isomerase: manA (CYJ72_007625).
  Anthraniloyl-CoA <=> 2-Methylquinolin-4-ol. Anthraniloyl-CoA + 2 Malonyl-CoA <=> 2-Methylquinolin-4-ol + 3 CO2 + 3 CoA (R12049, EC 2.3.1.-). Catalysed by acyl carrier protein: acpP (CYJ72_002300), acpP (CYJ72_011230).
  L-Methionine <=> S-Adenosyl-L-methionine. Orthophosphate + Diphosphate + S-Adenosyl-L-methionine <=> ATP + L-Methionine + H2O (R00177, EC 2.5.1.6). Catalysed by S-adenosylmethionine synthetase: metK (CYJ72_004320).
  Ammonia <=> L-Glutamine. ATP + L-Glutamate + Ammonia <=> ADP + Orthophosphate + L-Glutamine (R00253, EC 6.3.1.2). Catalysed by glutamine synthetase: glnA (CYJ72_005860).
  L-Glutamine <=> Carbamoyl phosphate. 2 ATP + L-Glutamine + HCO3- + H2O <=> 2 ADP + Orthophosphate + L-Glutamate + Carbamoyl phosphate (R00575, EC 6.3.5.5). Catalysed by carbamoyl-phosphate synthase large subunit: CYJ72_009445.
  Chorismate <=> Prephenate (R01715, EC 5.4.99.5). Catalysed by chorismate mutase: CYJ72_007070.
  Acetyl-CoA <=> Malonyl-CoA. ATP + Acetyl-CoA + HCO3- <=> ADP + Orthophosphate + Malonyl-CoA (R00742, EC 6.4.1.2). Catalysed by acetyl-CoA carboxylase, biotin carboxylase subunit: CYJ72_011265; acetyl-CoA carboxylase carboxyl transferase subunit alpha: accA (CYJ72_011275); acetyl-CoA carboxylase biotin carboxyl carrier protein: accB (CYJ72_002600), accB (CYJ72_011255).
  Propanoyl-CoA + Acetyl-CoA <=> 2-Methylacetoacetyl-CoA. Propanoyl-CoA + Acetyl-CoA <=> CoA + 2-Methylacetoacetyl-CoA (R00927, EC 2.3.1.16). Catalysed by acetyl-CoA acyltransferase: CYJ72_006395.
  Oxaloacetate <=> Phosphoenolpyruvate. ATP + Oxaloacetate <=> ADP + Phosphoenolpyruvate + CO2 (R00341, EC 4.1.1.49). Catalysed by phosphoenolpyruvate carboxykinase (ATP): CYJ72_005135.
  Pyruvate <=> Phosphoenolpyruvate. ATP + Pyruvate <=> ADP + Phosphoenolpyruvate (R00200, EC 2.7.1.40). Catalysed by pyruvate kinase: pyk (CYJ72_001565), CYJ72_004120.
  Pyruvate <=> Acetyl-CoA. Pyruvate + CoA + NAD+ <=> Acetyl-CoA + CO2 + NADH + H+ (R00209, EC 1.2.1.104). Catalysed by pyruvate dehydrogenase E1 component subunit alpha: pdhA (CYJ72_010950); pyruvate dehydrogenase E1 component subunit beta: CYJ72_010955; dihydrolipoyl dehydrogenase: lpdA; pyruvate dehydrogenase E2 component (dihydrolipoyllysine-residue acetyltransferase): CYJ72_010960.
  Dimethylallyl diphosphate <=> tRNA containing 6-isopentenyladenosine. Dimethylallyl diphosphate + tRNA adenine <=> Diphosphate + tRNA containing 6-isopentenyladenosine (R01122, EC 2.5.1.75). Catalysed by tRNA dimethylallyltransferase: miaA (CYJ72_010515).
  2-Oxoglutarate <=> Succinyl-CoA. 2-Oxoglutarate + CoA + NAD+ <=> Succinyl-CoA + CO2 + NADH + H+ (R08549, EC 1.2.1.105). Catalysed by dihydrolipoyl dehydrogenase: lpdA.
  L-Glutamate <=> L-Glutamyl 5-phosphate. ATP + L-Glutamate <=> ADP + L-Glutamyl 5-phosphate (R00239, EC 2.7.2.11). Catalysed by glutamate 5-kinase: proB (CYJ72_003795).
  3-Phospho-D-glycerate <=> 3-Phospho-D-glyceroyl phosphate. ATP + 3-Phospho-D-glycerate <=> ADP + 3-Phospho-D-glyceroyl phosphate (R01512, EC 2.7.2.3). Catalysed by phosphoglycerate kinase: CYJ72_008185.
  O-Phospho-L-serine <=> 3-Phosphonooxypyruvate. O-Phospho-L-serine + 2-Oxoglutarate <=> 3-Phosphonooxypyruvate + L-Glutamate (R04173, EC 2.6.1.52). Catalysed by phosphoserine aminotransferase: serC (CYJ72_004215).
  D-Glycerate <=> 2-Phospho-D-glycerate. D-Glycerate + ATP <=> 2-Phospho-D-glycerate + ADP (R08572, EC 2.7.1.165). Catalysed by glycerate 2-kinase: CYJ72_008865.
  2-Phospho-D-glycerate <=> Phosphoenolpyruvate. 2-Phospho-D-glycerate <=> Phosphoenolpyruvate + H2O (R00658, EC 4.2.1.11). Catalysed by enolase 1/2/3: eno (CYJ72_008200).
  2-Phospho-D-glycerate <=> 3-Phospho-D-glycerate (R01518, EC 5.4.2.12). Catalysed by 2,3-bisphosphoglycerate-independent phosphoglycerate mutase: gpmI (CYJ72_008195); 2,3-bisphosphoglycerate-independent phosphoglycerate mutase: apgM (CYJ72_003380).
  Ammonia <=> L-Glutamine. L-Glutamine + H2O <=> L-Glutamate + Ammonia (R00256, EC 6.3.5.5). Catalysed by carbamoyl-phosphate synthase large subunit: CYJ72_009445.
  L-Proline <=> (S)-1-Pyrroline-5-carboxylate. L-Proline + NAD+ <=> (S)-1-Pyrroline-5-carboxylate + NADH + H+ (R01248, EC 1.5.1.2). Catalysed by pyrroline-5-carboxylate reductase: proC (CYJ72_010550).
  L-Proline <=> (S)-1-Pyrroline-5-carboxylate. L-Proline + NADP+ <=> (S)-1-Pyrroline-5-carboxylate + NADPH + H+ (R01251, EC 1.5.1.2). Catalysed by pyrroline-5-carboxylate reductase: proC.
  ATP + Glycerol <=> ADP + sn-Glycerol 3-phosphate (R00847, EC 2.7.1.30). Catalysed by glycerol kinase: glpK (CYJ72_009130).
  Phosphatidate <=> 1-Acyl-sn-glycerol 3-phosphate. Phosphatidate + CoA <=> 1-Acyl-sn-glycerol 3-phosphate + Acyl-CoA (R02241, EC 2.3.1.51). Catalysed by 1-acyl-sn-glycerol-3-phosphate acyltransferase: CYJ72_001310.
  ADP <=> ATP. ATP + NDP <=> ADP + Nucleoside triphosphate (R00331, EC 2.7.4.6). Catalysed by nucleoside-diphosphate kinase: ndk (CYJ72_005185).
  S-Adenosylmethioninamine + Putrescine <=> Spermidine. S-Adenosylmethioninamine + Putrescine <=> 5'-Methylthioadenosine + Spermidine (R01920, EC 2.5.1.16). Catalysed by spermidine synthase: speE (CYJ72_003165).
  sn-Glycerol 3-phosphate <=> Glycerone phosphate. sn-Glycerol 3-phosphate + Oxygen <=> Glycerone phosphate + Hydrogen peroxide (R00846, EC 1.1.3.21). Catalysed by alpha-glycerophosphate oxidase: glpO (CYJ72_009135).
  sn-Glycerol 3-phosphate <=> 1-Acyl-sn-glycerol 3-phosphate. Acyl phosphate + sn-Glycerol 3-phosphate <=> 1-Acyl-sn-glycerol 3-phosphate + Orthophosphate (R12241, EC 2.3.1.275). Catalysed by acyl phosphate:glycerol-3-phosphate acyltransferase: plsY (CYJ72_001495).
  D-Ribulose 5-phosphate <=> D-Xylulose 5-phosphate (R01529, EC 5.1.3.1). Catalysed by ribulose-phosphate 3-epimerase: rpe (CYJ72_002350), rpe (CYJ72_007790).
  D-Fructose 6-phosphate <=> D-Fructose 1,6-bisphosphate. ATP + D-Fructose 6-phosphate <=> ADP + D-Fructose 1,6-bisphosphate (R00756, EC 2.7.1.11). Catalysed by 6-phosphofructokinase 1: pfkA (CYJ72_001570).
  D-Fructose 1,6-bisphosphate <=> Glycerone phosphate + D-Glyceraldehyde 3-phosphate (R01068, EC 4.1.2.13). Catalysed by fructose-bisphosphate aldolase, class II: CYJ72_002655.
  D-Glyceraldehyde 3-phosphate <=> Glycerone phosphate (R01015, EC 5.3.1.1). Catalysed by triosephosphate isomerase (TIM): tpiA (CYJ72_008190).
  D-Glyceraldehyde 3-phosphate <=> 3-Phospho-D-glyceroyl phosphate. D-Glyceraldehyde 3-phosphate + Orthophosphate + NAD+ <=> 3-Phospho-D-glyceroyl phosphate + NADH + H+ (R01061, EC 1.2.1.12). Catalysed by glyceraldehyde 3-phosphate dehydrogenase (phosphorylating): gap (CYJ72_008180).
  D-Glyceraldehyde 3-phosphate + D-Fructose 6-phosphate <=> D-Erythrose 4-phosphate + D-Xylulose 5-phosphate. D-Fructose 6-phosphate + D-Glyceraldehyde 3-phosphate <=> D-Erythrose 4-phosphate + D-Xylulose 5-phosphate (R01067, EC 2.2.1.1). Catalysed by transketolase: tkt (CYJ72_007725).
  D-Glyceraldehyde 3-phosphate + Sedoheptulose 7-phosphate <=> D-Xylulose 5-phosphate + D-Ribose 5-phosphate. Sedoheptulose 7-phosphate + D-Glyceraldehyde 3-phosphate <=> D-Ribose 5-phosphate + D-Xylulose 5-phosphate (R01641, EC 2.2.1.1). Catalysed by transketolase: tkt.
  D-Ribose 5-phosphate <=> D-Ribulose 5-phosphate (R01056, EC 5.3.1.6). Catalysed by ribose 5-phosphate isomerase A: rpiA (CYJ72_003655).
  D-Fructose 6-phosphate <=> D-Fructose 1,6-bisphosphate. D-Fructose 1,6-bisphosphate + H2O <=> D-Fructose 6-phosphate + Orthophosphate (R00762, EC 3.1.3.11). Catalysed by fructose-1,6-bisphosphatase III: CYJ72_006200.
  2-Oxoadipate <=> Glutaryl-CoA. 2-Oxoadipate + CoA + NAD+ <=> Glutaryl-CoA + CO2 + NADH + H+ (R01933, EC 1.2.1.-). Catalysed by dihydrolipoyl dehydrogenase: lpdA.
  Glutaryl-CoA <=> Crotonoyl-CoA. Glutaryl-CoA + Electron-transferring flavoprotein <=> Crotonoyl-CoA + Reduced electron-transferring flavoprotein + CO2 (R02488, EC 1.3.8.6). Catalysed by glutaryl-CoA dehydrogenase: CYJ72_006385.
  meso-2,6-Diaminoheptanedioate <=> L-2-Amino-6-oxoheptanedioate. meso-2,6-Diaminoheptanedioate + NADP+ + H2O <=> L-2-Amino-6-oxoheptanedioate + Ammonia + NADPH + H+ (R02755, EC 1.4.1.16). Catalysed by diaminopimelate dehydrogenase: CYJ72_010920.
  Agmatine <=> Putrescine. Agmatine + H2O <=> Putrescine + Urea (R01157, EC 3.5.3.11). Catalysed by agmatinase: speB (CYJ72_003160).
  N1-[(S)-3-amino-3-carboxypropyl]agmatine <=> N1-(3-Aminopropyl)agmatine. N1-[(S)-3-amino-3-carboxypropyl]agmatine <=> N1-(3-Aminopropyl)agmatine + CO2 (R13284, EC 4.1.1.127). Catalysed by carboxyaminopropylagmatine decarboxylase: nspC (CYJ72_003150).
  D-Glucose 1-phosphate <=> alpha-D-Glucose 6-phosphate (R00959, EC 5.4.2.2). Catalysed by phosphoglucomutase: CYJ72_006490.
  alpha-D-Glucose 6-phosphate <=> beta-D-Glucose 6-phosphate (R02739, EC 5.3.1.9). Catalysed by glucose-6-phosphate isomerase: CYJ72_004035.
  beta-D-Glucose 6-phosphate <=> D-Glucono-1,5-lactone 6-phosphate. beta-D-Glucose 6-phosphate + NADP+ <=> D-Glucono-1,5-lactone 6-phosphate + NADPH + H+ (R02736, EC 1.1.1.363, 1.1.1.49). Catalysed by glucose-6-phosphate 1-dehydrogenase: zwf (CYJ72_002475).
  6-Phospho-D-gluconate <=> D-Ribulose 5-phosphate. 6-Phospho-D-gluconate + NADP+ <=> D-Ribulose 5-phosphate + CO2 + NADPH + H+ (R01528, EC 1.1.1.44). Catalysed by 6-phosphogluconate dehydrogenase: gndA (CYJ72_000435).
  6-Phospho-D-gluconate <=> D-Ribulose 5-phosphate. 6-Phospho-D-gluconate + NAD+ <=> D-Ribulose 5-phosphate + CO2 + NADH + H+ (R10221, EC 1.1.1.343). Catalysed by 6-phosphogluconate dehydrogenase: gndA.
  beta-D-Glucose 6-phosphate <=> D-Glucono-1,5-lactone 6-phosphate. beta-D-Glucose 6-phosphate + NAD+ <=> D-Glucono-1,5-lactone 6-phosphate + NADH + H+ (R10907, EC 1.1.1.363). Catalysed by glucose-6-phosphate 1-dehydrogenase: zwf.
  alpha-D-Glucose 6-phosphate <=> beta-D-Fructose 6-phosphate (R02740, EC 5.3.1.9). Catalysed by glucose-6-phosphate isomerase: CYJ72_004035.
  alpha-D-Glucose 6-phosphate <=> D-Fructose 6-phosphate (R13199, EC 5.3.1.9). Catalysed by glucose-6-phosphate isomerase: CYJ72_004035.
  D-Glucose 1-phosphate <=> D-Glucose 6-phosphate (R08639, EC 5.4.2.2). Catalysed by phosphoglucomutase: CYJ72_006490.
  D-Glucose 6-phosphate <=> D-Glucose. ATP + D-Glucose <=> ADP + D-Glucose 6-phosphate (R00299, EC 2.7.1.2). Catalysed by glucokinase: CYJ72_000615, CYJ72_009785, CYJ72_009865.
  D-Glucose 6-phosphate <=> D-Fructose 6-phosphate (R00771, EC 5.3.1.9). Catalysed by glucose-6-phosphate isomerase: CYJ72_004035.
  1D-myo-Inositol 3-phosphate <=> myo-Inositol. 1D-myo-Inositol 3-phosphate + H2O <=> myo-Inositol + Orthophosphate (R01187, EC 3.1.3.25). Catalysed by myo-inositol-1(or 4)-monophosphatase: CYJ72_002215.
  Starch <=> D-Glucose 1-phosphate. Starch + Orthophosphate <=> Amylose + D-Glucose 1-phosphate (R02111, EC 2.4.1.1). Catalysed by glycogen phosphorylase: CYJ72_002450; 4-alpha-glucanotransferase: malQ (CYJ72_002445); pullulanase: pulA (CYJ72_009285).
  Penicillin <=> Penicilloic acid. Penicillin + H2O <=> Penicilloic acid (R06363, EC 3.5.2.6). Catalysed by beta-lactamase class A: CYJ72_008560.
  Aminofructose 6-phosphate <=> Iminoerythrose 4-phosphate. Aminofructose 6-phosphate + D-Ribose 5-phosphate <=> Iminoerythrose 4-phosphate + Sedoheptulose 7-phosphate (R06590, EC 2.2.1.1). Catalysed by transketolase: tkt.
  IMP <=> 1-(5'-Phosphoribosyl)-5-formamido-4-imidazolecarboxamide. IMP + H2O <=> 1-(5'-Phosphoribosyl)-5-formamido-4-imidazolecarboxamide (R01127, EC 3.5.4.10). Catalysed by phosphoribosylaminoimidazolecarboxamide formyltransferase / IMP cyclohydrolase: purH (CYJ72_008435).
  IMP <=> Xanthosine 5'-phosphate. IMP + NAD+ + H2O <=> Xanthosine 5'-phosphate + NADH + H+ (R01130, EC 1.1.1.205). Catalysed by IMP dehydrogenase: guaB (CYJ72_006885).
  Xanthosine 5'-phosphate <=> Xanthine. Xanthosine 5'-phosphate + Diphosphate <=> Xanthine + 5-Phospho-alpha-D-ribose 1-diphosphate (R02142, EC 2.4.2.22, 2.4.2.8). Catalysed by hypoxanthine phosphoribosyltransferase: hpt (CYJ72_004660); xanthine phosphoribosyltransferase: CYJ72_007300.
  Xanthosine <=> Xanthine. Xanthosine + Orthophosphate <=> Xanthine + alpha-D-Ribose 1-phosphate (R02297, EC 2.4.2.1). Catalysed by purine-nucleoside phosphorylase: CYJ72_001655; purine-nucleoside phosphorylase: deoD (CYJ72_000090).
  (S)-Lactate <=> Pyruvate. (S)-Lactate + NAD+ <=> Pyruvate + NADH + H+ (R00703, EC 1.1.1.27). Catalysed by L-lactate dehydrogenase: CYJ72_004695, CYJ72_006175.
  Ethanol <=> Acetaldehyde. Ethanol + NAD+ <=> Acetaldehyde + NADH + H+ (R00754, EC 1.1.1.1). Catalysed by acetaldehyde dehydrogenase / alcohol dehydrogenase: adhE (CYJ72_001500).
  alpha-D-Glucose <=> beta-D-Glucose (R01602, EC 5.1.3.3). Catalysed by aldose 1-epimerase: CYJ72_007595.
  beta-D-Glucose <=> beta-D-Glucose 6-phosphate. ATP + beta-D-Glucose <=> ADP + beta-D-Glucose 6-phosphate (R01600, EC 2.7.1.2). Catalysed by glucokinase: CYJ72_000615, CYJ72_009785, CYJ72_009865.
  Apo-[acyl-carrier protein] <=> Acyl-carrier protein. CoA + Apo-[acyl-carrier protein] <=> Adenosine 3',5'-bisphosphate + Acyl-carrier protein (R01625, EC 2.7.8.7). Catalysed by holo-[acyl-carrier protein] synthase: acpS (CYJ72_007565).
  alpha-D-Glucose <=> alpha-D-Glucose 6-phosphate. ATP + alpha-D-Glucose <=> ADP + alpha-D-Glucose 6-phosphate (R01786, EC 2.7.1.2). Catalysed by glucokinase: CYJ72_000615, CYJ72_009785, CYJ72_009865.
  5-Phosphoribosylamine <=> 5'-Phosphoribosylglycinamide. ATP + 5-Phosphoribosylamine + Glycine <=> ADP + Orthophosphate + 5'-Phosphoribosylglycinamide (R04144, EC 6.3.4.13). Catalysed by phosphoribosylamine---glycine ligase: purD (CYJ72_008440).
  5'-Phosphoribosylglycinamide <=> 5'-Phosphoribosyl-N-formylglycinamide. 10-Formyltetrahydrofolate + 5'-Phosphoribosylglycinamide <=> Tetrahydrofolate + 5'-Phosphoribosyl-N-formylglycinamide (R04325, EC 2.1.2.2). Catalysed by phosphoribosylglycinamide formyltransferase 1: purN (CYJ72_008430).
  2-(Formamido)-N1-(5'-phosphoribosyl)acetamidine <=> Aminoimidazole ribotide. ATP + 2-(Formamido)-N1-(5'-phosphoribosyl)acetamidine <=> ADP + Orthophosphate + Aminoimidazole ribotide (R04208, EC 6.3.3.1). Catalysed by phosphoribosylformylglycinamidine cyclo-ligase: purM (CYJ72_008425).
  5-Carboxyamino-1-(5-phospho-D-ribosyl)imidazole <=> 1-(5-Phospho-D-ribosyl)-5-amino-4-imidazolecarboxylate (R07405, EC 5.4.99.18). Catalysed by 5-(carboxyamino)imidazole ribonucleotide mutase: purE (CYJ72_008415).
  1-(5'-Phosphoribosyl)-5-amino-4-imidazolecarboxamide <=> 1-(5'-Phosphoribosyl)-5-formamido-4-imidazolecarboxamide. 10-Formyltetrahydrofolate + 1-(5'-Phosphoribosyl)-5-amino-4-imidazolecarboxamide <=> Tetrahydrofolate + 1-(5'-Phosphoribosyl)-5-formamido-4-imidazolecarboxamide (R04560, EC 2.1.2.3). Catalysed by phosphoribosylaminoimidazolecarboxamide formyltransferase / IMP cyclohydrolase: purH.
  UDP-glucose <=> D-Glucose 1-phosphate. UTP + D-Glucose 1-phosphate <=> Diphosphate + UDP-glucose (R00289, EC 2.7.7.9). Catalysed by UTP--glucose-1-phosphate uridylyltransferase: CYJ72_006635, galU (CYJ72_009740), galU (CYJ72_011330).
  Sucrose <=> D-Fructose. Sucrose + H2O <=> D-Fructose + D-Glucose (R00801, EC 3.2.1.26). Catalysed by beta-fructofuranosidase: CYJ72_002820, CYJ72_008665.
  Enzyme N6-(dihydrolipoyl)lysine + NAD+ <=> Enzyme N6-(lipoyl)lysine + NADH + H+ (R07618, EC 1.8.1.4). Catalysed by dihydrolipoyl dehydrogenase: lpdA.
  Sinigrin-6-phosphate + H2O <=> Allyl isothiocyanate + Sulfate + D-Glucose 6-phosphate (R13792, EC 3.2.1.86). Catalysed by 6-phospho-beta-glucosidase: CYJ72_008975, CYJ72_008990, CYJ72_010355, CYJ72_010385.

## Other genes on the map
  plsX (CYJ72_002305): phosphate acyltransferase [K03621; EC 2.3.1.274]

## Modules complete in this genome
  Cysteine biosynthesis, serine => cysteine (M00021)
  C10-C20 isoprenoid biosynthesis, bacteria (M00364)
